One subsystem of Anaerotruncus_sp__G3(2012)_SEED_model (LuisSoares/MMinte), a genome-scale metabolic model of Anaerotruncus sp. G3(2012): 15 reactions and 15 genes.
The model file names no subsystems; reactions are grouped by the subsystem or pathway that their identifiers have in BiGG, VMH, KEGG or MetaCyc, so a group may be only a fragment of its pathway.

- Indoleglycerol phosphate <=> Glyceraldehyde3-phosphate + indol in the cytosol_0. 1S 2R 1 C indol 3 ylglycerol 3 phosphate D glyceraldehyde 3 phosphate lyase (EC 4.1.2.8, 4.2.1.20), encoded by fig|1235835.3.peg.2529.
- L-Serine + indol => H2O + L-Tryptophan in the cytosol_0. L serine hydro lyase adding indole L tryptophan forming (EC 4.2.1.122, 4.2.1.20), encoded by fig|1235835.3.peg.2529.
- NADP + Pretyrosine => NADPH + CO2 + L-Tyrosine in the cytosol_0. L arogenate NADP oxidoreductase (EC 1.3.1.78, 1.3.1.79), encoded by fig|1235835.3.peg.192.
- ATP + Shikimate <=> ADP + H+ + 3-phosphoshikimate in the cytosol_0. ATP:shikimate 3-phosphotransferase (EC 2.7.1.71), encoded by fig|1235835.3.peg.3234.
- Phosphoenolpyruvate + 3-phosphoshikimate <=> Phosphate + 5-O--1-Carboxyvinyl-3-phosphoshikimate in the cytosol_0. Phosphoenolpyruvate 3 phosphoshikimate 5 O 1 carboxyvinyl transferase (EC 2.5.1.19), encoded by fig|1235835.3.peg.190.
- 5-O--1-Carboxyvinyl-3-phosphoshikimate => Phosphate + Chorismate in the cytosol_0. 5 O 1 Carboxyvinyl 3 phosphoshikimate phosphate lyase chorismate forming (EC 4.2.3.5), encoded by fig|1235835.3.peg.189 or RefSeq.1235835.3.ASTA01000004.CDS.28660.29757.rev.
- Chorismate => Prephenate in the cytosol_0. Chorismate pyruvatemutase (EC 5.4.99.5), encoded by RefSeq.1235835.3.ASTA01000002.CDS.91973.93112.fwd.
- H+ + Prephenate => H2O + CO2 + Phenylpyruvate in the cytosol_0. prephenate hydro lyase decarboxylating phenylpyruvate forming (EC 4.2.1.51, 4.2.1.91), encoded by fig|1235835.3.peg.136 or fig|1235835.3.peg.1437.
- NADP + Prephenate => CO2 + NADPH + p-hydroxyphenylpyruvate in the cytosol_0. Prephenate:NADP+ oxidoreductase(decarboxylating) (EC 1.3.1.13), encoded by unknown gene.
- NADP + Shikimate <=> NADPH + H+ + 3-Dehydroshikimate in the cytosol_0. Shikimate NADP 3 oxidoreductase (EC 1.1.1.25, 1.1.1.282), encoded by fig|1235835.3.peg.3235 or RefSeq.1235835.3.ASTA01000097.CDS.12043.12885.rev.
- H+ + Pretyrosine => H2O + CO2 + L-Phenylalanine in the cytosol_0. L arogenate hydro lyase decarboxylating L phenylalanine forming (EC 4.2.1.51, 4.2.1.91), encoded by fig|1235835.3.peg.1437.
- H2O + Phosphoenolpyruvate + D-Erythrose4-phosphate => Phosphate + DAHP in the cytosol_0. Phosphoenolpyruvate D erythrose 4 phosphate C 1 carboxyvinyltransferase phosphate hydrolysing 2 carboxy 2 oxoethyl forming (EC 2.5.1.54, 4.1.2.15), encoded by fig|1235835.3.peg.135 and unknown genes.
- DAHP => Phosphate + 5-Dehydroquinate in the cytosol_0. 2 Dehydro 3 deoxy D arabino heptonate 7 phosphate phosphate lyase cyclyzing (EC 4.2.3.4), encoded by fig|1235835.3.peg.191 or RefSeq.1235835.3.ASTA01000004.CDS.31014.32078.rev.
- 5-Dehydroquinate => H2O + 3-Dehydroshikimate in the cytosol_0. 3-Dehydroquinate hydro-lyase (EC 4.2.1.10), encoded by fig|1235835.3.peg.750.
- NAD + Pretyrosine => NADH + CO2 + L-Tyrosine in the cytosol_0. L-arogenate:NAD+ oxidoreductase (EC 1.3.1.43, 1.3.1.79), encoded by fig|1235835.3.peg.192.

Genes: fig|1235835.3.peg.2529, fig|1235835.3.peg.192, fig|1235835.3.peg.3234, fig|1235835.3.peg.191, RefSeq.1235835.3.ASTA01000004.CDS.31014.32078.rev, RefSeq.1235835.3.ASTA01000002.CDS.91973.93112.fwd, fig|1235835.3.peg.3235, RefSeq.1235835.3.ASTA01000097.CDS.12043.12885.rev, fig|1235835.3.peg.136, fig|1235835.3.peg.1437, fig|1235835.3.peg.189, RefSeq.1235835.3.ASTA01000004.CDS.28660.29757.rev, fig|1235835.3.peg.190, fig|1235835.3.peg.750, fig|1235835.3.peg.135

Subsystem: Phenylalanine, tyrosine and tryptophan biosynthesis